cleanWorkspace (franciscozorrilla/Chalmers-iGEM2018): Fatty acid biosynthesis (odd-chain)
Organism: an organism or community that the file does not name
29 reactions and 1 gene.

1. HMR_2227, EC 2.3.1.85
   [ACP] + propanoyl-CoA => CoA + propanoyl-[ACP]  (system)
   Genes: FASN

2. HMR_2228, EC 2.3.1.85
   malonyl-[ACP] + propanoyl-[ACP] => [ACP] + 3-oxopentanoyl-[ACP] + carbon dioxide  (system)
   Genes: FASN

3. HMR_2229, EC 2.3.1.85
   3-oxopentanoyl-[ACP] + H+ + NADPH => 3-hydroxypentanoyl-[ACP] + NADP+  (system)
   Genes: FASN

4. HMR_2230, EC 2.3.1.85
   3-hydroxypentanoyl-[ACP] => (2E)-pentenoyl-[ACP] + water  (system)
   Genes: FASN

5. HMR_2231, EC 2.3.1.85
   (2E)-pentenoyl-[ACP] + H+ + NADPH => NADP+ + pentanoyl-[ACP]  (system)
   Genes: FASN

6. HMR_2232, EC 2.3.1.85
   malonyl-[ACP] + pentanoyl-[ACP] => [ACP] + 3-oxoheptanoyl-[ACP] + carbon dioxide  (system)
   Genes: FASN

7. HMR_2233, EC 2.3.1.85
   3-oxoheptanoyl-[ACP] + H+ + NADPH => 3-hydroxyheptanoyl-[ACP] + NADP+  (system)
   Genes: FASN

8. HMR_2234, EC 2.3.1.85
   3-hydroxyheptanoyl-[ACP] => (2E)-heptenoyl-[ACP] + water  (system)
   Genes: FASN

9. HMR_2235, EC 2.3.1.85
   (2E)-heptenoyl-[ACP] + H+ + NADPH => heptanoyl-[ACP] + NADP+  (system)
   Genes: FASN

10. HMR_2236, EC 2.3.1.85
   heptanoyl-[ACP] + malonyl-[ACP] => [ACP] + 3-oxononanoyl-[ACP] + carbon dioxide  (system)
   Genes: FASN

11. HMR_2237, EC 2.3.1.85
   3-oxononanoyl-[ACP] + H+ + NADPH => 3-hydroxynonanoyl-[ACP] + NADP+  (system)
   Genes: FASN

12. HMR_2238, EC 2.3.1.85
   3-hydroxynonanoyl-[ACP] => (2E)-nonenoyl-[ACP] + water  (system)
   Genes: FASN

13. HMR_2239, EC 2.3.1.85
   (2E)-nonenoyl-[ACP] + H+ + NADPH => NADP+ + nonanoyl-[ACP]  (system)
   Genes: FASN

14. HMR_2240, EC 2.3.1.85
   malonyl-[ACP] + nonanoyl-[ACP] => [ACP] + 3-oxoundecanoyl-[ACP] + carbon dioxide  (system)
   Genes: FASN

15. HMR_2241, EC 2.3.1.85
   3-oxoundecanoyl-[ACP] + H+ + NADPH => 3-hydroxyundecanoyl-[ACP] + NADP+  (system)
   Genes: FASN

16. HMR_2242, EC 2.3.1.85
   3-hydroxyundecanoyl-[ACP] => (2E)-undecenoyl-[ACP] + water  (system)
   Genes: FASN

17. HMR_2243, EC 2.3.1.85
   (2E)-undecenoyl-[ACP] + H+ + NADPH => NADP+ + undecanoyl-[ACP]  (system)
   Genes: FASN

18. HMR_2244, EC 2.3.1.85
   malonyl-[ACP] + undecanoyl-[ACP] => [ACP] + 3-oxotridecanoyl-[ACP] + carbon dioxide  (system)
   Genes: FASN

19. HMR_2245, EC 2.3.1.85
   3-oxotridecanoyl-[ACP] + H+ + NADPH => 3-hydroxytridecanoyl-[ACP] + NADP+  (system)
   Genes: FASN

20. HMR_2246, EC 2.3.1.85
   3-hydroxytridecanoyl-[ACP] => (2E)-tridecenoyl-[ACP] + water  (system)
   Genes: FASN

21. HMR_2247, EC 2.3.1.85
   (2E)-tridecenoyl-[ACP] + H+ + NADPH => NADP+ + tridecanoyl-[ACP]  (system)
   Genes: FASN

22. HMR_2249, EC 2.3.1.85
   malonyl-[ACP] + tridecanoyl-[ACP] => [ACP] + 3-oxopentadecanoyl-[ACP] + carbon dioxide  (system)
   Genes: FASN

23. HMR_2250, EC 2.3.1.85
   3-oxopentadecanoyl-[ACP] + H+ + NADPH => 3-hydroxypentadecanoyl-[ACP] + NADP+  (system)
   Genes: FASN

24. HMR_2251, EC 2.3.1.85
   3-hydroxypentadecanoyl-[ACP] => (2E)-pentadecenoyl-[ACP] + water  (system)
   Genes: FASN

25. HMR_2252, EC 2.3.1.85
   (2E)-pentadecenoyl-[ACP] + H+ + NADPH => NADP+ + pentadecanoyl-[ACP]  (system)
   Genes: FASN

26. HMR_2254, EC 2.3.1.85
   malonyl-[ACP] + pentadecanoyl-[ACP] => [ACP] + 3-oxoheptadecanoyl-[ACP] + carbon dioxide  (system)
   Genes: FASN

27. HMR_2255, EC 2.3.1.85
   3-oxoheptadecanoyl-[ACP] + H+ + NADPH => 3-hydroxyheptadecanoyl-[ACP] + NADP+  (system)
   Genes: FASN

28. HMR_2256, EC 2.3.1.85
   3-hydroxyheptadecanoyl-[ACP] => (2E)-heptadecenoyl-[ACP] + water  (system)
   Genes: FASN

29. HMR_2257, EC 2.3.1.85
   (2E)-heptadecenoyl-[ACP] + H+ + NADPH => heptadecanoyl-[ACP] + NADP+  (system)
   Genes: FASN